Path2Models BMID000000141680: Steroid biosynthesis
Organism: Magnetospirillum magneticum (strain AMB-1 / ATCC 700264)
3 reactions and 2 genes.
The model assigns no subsystems; reactions are grouped by the KEGG pathway of their KEGG reaction, so a group may be only a fragment of its pathway. Arrows are two-way because the pipeline did not curate directions.

reaction | equation | compartment | EC | gene rule | PMID
MNXR59177_i: farnesyl-diphosphate:farnesyl-diphosphate farnesyltransferase | 2 Farnesyl diphosphate ⇌ diphosphate(3-) + presqualene diphosphate | intracellular | 2.5.1.-, 2.5.1.103, 2.5.1.21, 2.5.1.96 | MetaCyc_GJNU_2538_MONOMER or MetaCyc_GJNU_2539_MONOMER | -
MNXR8602_i: presqualene-diphosphate diphosphate-lyase (reducing, squalene-forming) | H(+) + presqualene diphosphate + NADPH ⇌ diphosphate(3-) + squalene + NADP(+) | intracellular | 1.3.1.-, 1.3.1.96, 2.5.1.21 | MetaCyc_GJNU_2538_MONOMER or MetaCyc_GJNU_2539_MONOMER | -
MNXR4898_i: squalene,NADPH:oxygen oxidoreductase (2,3-epoxidizing) | H(+) + squalene + dioxygen + NADPH ⇌ (S)-2,3-epoxysqualene + H2O + NADP(+) | intracellular | 1.14.13.132, 1.14.99.7 | - | -